guanosine deoxyribonucleotides de novo biosynthesis I in Phycisphaera mikurensis
Subsystem of Phycisphaera-mikurensis (paromita98/RECONSTRUCTION-OF-GENOME-SCALE-METABOLIC-MODEL), a genome-scale metabolic model of Phycisphaera mikurensis. It holds 17 reactions and 1 gene.

1. ATP:2'-deoxy-5-hydroxymethylcytidine-5'-diphosphate phosphotransferase, EC 2.7.4.6
   ATP + 2'-Deoxy-5-hydroxymethylcytidine-5'-diphosphate <-> ADP + 2'-Deoxy-5-hydroxymethylcytidine-5'-triphosphate  (cytosol)

2. ATP:UDP phosphotransferase, EC 2.7.4.6
   ATP + UDP <-> ADP + UTP  (cytosol)

3. ATP:GDP phosphotransferase, EC 2.7.4.6
   ATP + GDP <-> ADP + GTP  (cytosol)

4. ATP:nucleoside-diphosphate phosphotransferase, EC 2.7.4.6
   ATP + NDP <-> ADP + NTP  (cytosol)

5. ATP:CDP phosphotransferase, EC 2.7.4.6
   ATP + CDP <-> ADP + CTP  (cytosol)

6. ATP:IDP phosphotransferase, EC 2.7.4.6
   ATP + IDP <-> ADP + ITP  (cytosol)

7. ATP:dTDP phosphotransferase, EC 2.7.4.6
   ATP + dTDP <-> ADP + TTP  (cytosol)

8. ATP:dIDP phosphotransferase, EC 2.7.4.6
   ATP + dIDP <-> ADP + dITP  (cytosol)

9. ATP:dADP phosphotransferase, EC 2.7.4.6
   ATP + dADP <-> ADP + dATP  (cytosol)

10. ATP:dGDP phosphotransferase, EC 2.7.4.6
   ATP + dGDP <-> ADP + dGTP  (cytosol)

11. ATP:dCDP phosphotransferase, EC 2.7.4.6
   ATP + dCDP <-> ADP + dCTP  (cytosol)

12. ATP:dUDP phosphotransferase, EC 2.7.4.6
   ATP + dUDP <-> ADP + dUTP  (cytosol)

13. 2'-Deoxyadenosine 5'-diphosphate:oxidized-thioredoxin 2'-oxidoreductase, EC 1.17.4.1
   ADP + trdrd -> H2O + dADP + trdox  (cytosol)
   Genes: NC_017080_1_319668_323168

14. 2'-Deoxyribonucleoside diphosphate:oxidized-thioredoxin 2'-oxidoreductase, EC 1.17.4.1
   H2O + trdox + 2'-Deoxyribonucleoside diphosphate <-> trdrd + Ribonucleoside diphosphate  (cytosol)
   Genes: NC_017080_1_319668_323168

15. 2'-Deoxyguanosine 5'-diphosphate:oxidized-thioredoxin 2'-oxidoreductase, EC 1.17.4.1
   GDP + trdrd -> H2O + dGDP + trdox  (cytosol)
   Genes: NC_017080_1_319668_323168

16. 2'-Deoxyuridine 5'-diphosphate:oxidized-thioredoxin 2'-oxidoreductase, EC 1.17.4.1
   UDP + trdrd -> H2O + dUDP + trdox  (cytosol)
   Genes: NC_017080_1_319668_323168

17. 2'-Deoxycytidine diphosphate:oxidized-thioredoxin 2'-oxidoreductase, EC 1.17.4.1
   CDP + trdrd -> H2O + dCDP + trdox  (cytosol)
   Genes: NC_017080_1_319668_323168